A KEGG organism pathway
Organism: Pseudomonas fluorescens Pf0-1 (Prokaryotes > Bacteria > other Gammaproteobacteria > Pseudomonas)
Derived from the reference map by orthology, which does not show that the pathway is active here.

Reaction sequence 1
1) L-Glutamate => N-Acetyl-L-glutamate. Acetyl-CoA + L-Glutamate <=> CoA + N-Acetyl-L-glutamate (R00259, EC 2.3.1.1). Catalysed by glutamate N-acetyltransferase / amino-acid N-acetyltransferase: argJ (Pfl01_4427); amino-acid N-acetyltransferase: argA (Pfl01_5419).
2) N-Acetyl-L-glutamate => N-Acetyl-L-glutamate 5-phosphate. ATP + N-Acetyl-L-glutamate <=> ADP + N-Acetyl-L-glutamate 5-phosphate (R02649, EC 2.7.2.8). Catalysed by acetylglutamate kinase: argB (Pfl01_5543).
3) N-Acetyl-L-glutamate 5-phosphate => N-Acetyl-L-glutamate 5-semialdehyde. N-Acetyl-L-glutamate 5-semialdehyde + Orthophosphate + NADP+ <=> N-Acetyl-L-glutamate 5-phosphate + NADPH + H+ (R03443, EC 1.2.1.38). Catalysed by N-acetyl-gamma-glutamyl-phosphate reductase: argC (Pfl01_5102).
4) N-Acetyl-L-glutamate 5-semialdehyde => N-Acetylornithine. N-Acetylornithine + 2-Oxoglutarate <=> N-Acetyl-L-glutamate 5-semialdehyde + L-Glutamate (R02283, EC 2.6.1.11). Catalysed by acetylornithine/N-succinyldiaminopimelate aminotransferase: argM (Pfl01_5164), argD (Pfl01_4636).
5) N-Acetylornithine => L-Ornithine. N-Acetylornithine + H2O <=> Acetate + L-Ornithine (R00669, EC 3.5.1.16). Catalysed by acetylornithine deacetylase: Pfl01_3269, argE (Pfl01_5420). Alternatively: N-Acetylornithine + L-Glutamate <=> L-Ornithine + N-Acetyl-L-glutamate (R02282, EC 2.3.1.35). Catalysed by glutamate N-acetyltransferase / amino-acid N-acetyltransferase: argJ.

Reaction sequence 2
1) Carbamoyl phosphate + L-Ornithine => L-Citrulline. Carbamoyl phosphate + L-Ornithine <=> Orthophosphate + L-Citrulline (R01398, EC 2.1.3.3). Catalysed by ornithine carbamoyltransferase: arcB (Pfl01_4387), argF (Pfl01_4527).
2) L-Citrulline + L-Aspartate => N-(L-Arginino)succinate. ATP + L-Citrulline + L-Aspartate <=> AMP + Diphosphate + N-(L-Arginino)succinate (R01954, EC 6.3.4.5). Catalysed by argininosuccinate synthase: argG (Pfl01_4517).
3) N-(L-Arginino)succinate => L-Arginine + Fumarate. N-(L-Arginino)succinate <=> Fumarate + L-Arginine (R01086, EC 4.3.2.1). Catalysed by argininosuccinate lyase: argH (Pfl01_2852), argH (Pfl01_5489).

Reaction sequence 3 (genes listed for only part of it)
1) Ammonia => L-Glutamine. ATP + L-Glutamate + Ammonia <=> ADP + Orthophosphate + L-Glutamine (R00253, EC 6.3.1.2). Catalysed by glutamine synthetase: Pfl01_2057, Pfl01_0344, Pfl01_2122, Pfl01_2143, Pfl01_2828, Pfl01_4259, Pfl01_5407, Pfl01_5408.
2) L-Glutamine => Carbamoyl phosphate. 2 ATP + L-Glutamine + HCO3- + H2O <=> 2 ADP + Orthophosphate + L-Glutamate + Carbamoyl phosphate (R00575, EC 6.3.5.5). Catalysed by carbamoyl-phosphate synthase large subunit: Pfl01_0767; carbamoyl-phosphate synthase small subunit: Pfl01_0766.
3) Carbamoyl phosphate => L-Citrulline. Reaction R01398 (arcB, argF), as in step 1 of reaction sequence 2.
4) L-Citrulline => N-(L-Arginino)succinate. Reaction R01954 (argG), as in step 2 of reaction sequence 2.
5) N-(L-Arginino)succinate => L-Arginine. Reaction R01086 (argH), as in step 3 of reaction sequence 2.
6) L-Arginine => CO2 + Ammonia. Reaction R13308. No gene is listed for this step.

Further reactions
N-Acetyl-L-citrulline => L-Citrulline. N-Acetyl-L-citrulline + H2O <=> Acetate + L-Citrulline (R09107, EC 3.5.1.16). Catalysed by acetylornithine deacetylase: Pfl01_3269, argE.
L-Glutamate <=> Ammonia. L-Glutamate + NAD+ + H2O <=> 2-Oxoglutarate + Ammonia + NADH + H+ (R00243, EC 1.4.1.2). Catalysed by glutamate dehydrogenase: Pfl01_3206.
Ammonia <=> Carbamoyl phosphate. ATP + Ammonia + HCO3- <=> ADP + Carbamoyl phosphate + H2O (R00150, EC 2.7.2.2). Catalysed by carbamate kinase: arcC (Pfl01_4388).
L-Glutamate <=> Ammonia. L-Glutamate + NADP+ + H2O <=> 2-Oxoglutarate + Ammonia + NADPH + H+ (R00248, EC 1.4.1.4). Catalysed by glutamate dehydrogenase (NADP+): gdhA (Pfl01_4874).
L-Arginine <=> L-Citrulline. L-Arginine + H2O <=> L-Citrulline + Ammonia (R00552, EC 3.5.3.6). Catalysed by arginine deiminase: arcA (Pfl01_4386).
L-Glutamine => Ammonia. L-Glutamine + H2O <=> L-Glutamate + Ammonia (R00256, EC 3.5.1.2, 3.5.1.38, 6.3.5.5). Catalysed by glutaminase: Pfl01_3373; carbamoyl-phosphate synthase large subunit: Pfl01_0767; carbamoyl-phosphate synthase small subunit: Pfl01_0766; glutamin-(asparagin-)ase: Pfl01_1917.
Urea <=> Urea-1-carboxylate. ATP + Urea + HCO3- <=> ADP + Orthophosphate + Urea-1-carboxylate (R00774, EC 6.3.4.6). Catalysed by urea/guanidine carboxylase: Pfl01_1338.
Urea-1-carboxylate => CO2. Urea-1-carboxylate + H2O <=> 2 CO2 + 2 Ammonia (R00005, EC 3.5.1.54). Catalysed by allophanate hydrolase: Pfl01_1337.
Urea => Ammonia + HCO3-. Urea + 2 H2O <=> HCO3- + 2 Ammonia (R13420, EC 3.5.1.5). Catalysed by urease subunit alpha: Pfl01_0580; urease subunit beta: Pfl01_0581; urease subunit gamma: Pfl01_0584.
2-Oxoglutarate => L-Glutamate. L-Alanine + 2-Oxoglutarate <=> Pyruvate + L-Glutamate (R00258, EC 2.6.1.2). Catalysed by alanine-synthesizing transaminase: Pfl01_3983.
2-Oxoglutarate => L-Glutamate. L-Aspartate + 2-Oxoglutarate <=> Oxaloacetate + L-Glutamate (R00355, EC 2.6.1.1). Catalysed by aspartate aminotransferase: Pfl01_1497.

The pathway described above: Arginine biosynthesis - Pseudomonas fluorescens Pf0-1
KEGG pathway pfo00220
Class: Metabolism > Amino acid metabolism

Modules complete in this genome
Ornithine biosynthesis, glutamate => ornithine (M00028)
Arginine biosynthesis, ornithine => arginine (M00844)
